Cardiolipin Biosynthesis CL(i-15:0/i-18:0/19:0/25:0) (PW551556)

Organism: Mus musculus
Category: Metabolic
Propagated by homology from PW484273

Summary:
Cardiolipin (CL) is an important component of the inner mitochondrial membrane where it constitutes about 20% of the total lipid composition. It is essential for the optimal function of numerous enzymes that are involved in mitochondrial energy metabolism (Wikipedia). Cardiolipin biosynthesis occurs mainly in the mitochondria, but there also exists an alternative synthesis route for CDP-diacylglycerol that takes place in the endoplasmic reticulum. This second route may supplement this pathway. All membrane-localized enzymes are coloured dark green in the image. First, dihydroxyacetone phosphate (or glycerone phosphate) from glycolysis is used by the cytosolic enzyme glycerol-3-phosphate dehydrogenase [NAD(+)] to synthesize sn-glycerol 3-phosphate. Second, the mitochondrial outer membrane enzyme glycerol-3-phosphate acyltransferase esterifies an acyl-group to the sn-1 position of sn-glycerol 3-phosphate to form 1-acyl-sn-glycerol 3-phosphate (lysophosphatidic acid or LPA). Third, the enzyme 1-acyl-sn-glycerol-3-phosphate acyltransferase converts LPA into phosphatidic acid (PA or 1,2-diacyl-sn-glycerol 3-phosphate) by esterifying an acyl-group to the sn-2 position of the glycerol backbone. PA is then transferred to the inner mitochondrial membrane to continue cardiolipin synthesis. Fourth, magnesium-dependent phosphatidate cytidylyltransferase catalyzes the conversion of PA into CDP-diacylglycerol. Fifth, CDP-diacylglycerol--glycerol-3-phosphate 3-phosphatidyltransferase synthesizes phosphatidylglycerophosphate (PGP). Sixth, phosphatidylglycerophosphatase and protein-tyrosine phosphatase dephosphorylates PGP to form phosphatidylglycerol (PG). Last, cardiolipin synthase catalyzes the synthesis of cardiolipin by transferring a phosphatidyl group from a second CDP-diacylglycerol to PG. It requires a divalent metal cation cofactor.

Proteins:
Glycerol-3-phosphate dehydrogenase [NAD(+)], cytoplasmic (Gpd1, P13707); Glycerol-3-phosphate dehydrogenase [NAD(+)], cytoplasmic (Gpd1, Q5DTS5); 1-Acyl-sn-glycerol-3-phosphate acyltransferase epsilon (Agpat5, Q9D1E8); 1-acyl-sn-glycerol-3-phosphate acyltransferase epsilon (Agpat5, Q8CGN6); Phosphatidate cytidylyltransferase 2 (Cds2, Q99L43); Phosphatidate cytidylyltransferase 2 (Cds2, Q6NSU1); CDP-diacylglycerol--glycerol-3-phosphate 3-phosphatidyltransferase, mitochondrial (Pgs1, Q8BHF7); CDP-diacylglycerol--glycerol-3-phosphate 3-phosphatidyltransferase, mitochondrial (Pgs1, Q8R4R7); Phosphatidylglycerophosphatase and protein-tyrosine phosphatase 1 (Ptpmt1, Q66GT5); Phosphatidylglycerophosphatase and protein-tyrosine phosphatase 1 (Ptpmt1, Q9D622); Glycerol-3-phosphate acyltransferase; Cardiolipin synthase

Genes in the diagram:
Gpam, Crls1

Metabolites:
CDP-DG(i-15:0/i-18:0); Coenzyme A; Cytidine monophosphate; Cytidine triphosphate; Dihydroxyacetone phosphate; Glycerol 3-phosphate; Hydrogen Ion; Isooctadecanoyl-CoA; Isopentadecanoyl-CoA; LysoPA(i-15:0/0:0); NAD; NADH; PG(16:0/16:0); Phosphate; Pyrophosphate; Water

Reactions among these elements:
1. Dihydroxyacetone phosphate + NADH => Glycerol 3-phosphate + NAD; catalysed by Glycerol-3-phosphate dehydrogenase [NAD(+)], cytoplasmic (Gpd1)
2. Isopentadecanoyl-CoA + Glycerol 3-phosphate => Coenzyme A + LysoPA(i-15:0/0:0); catalysed by Glycerol-3-phosphate acyltransferase